# Propanoate metabolism - Gordonia sp. JH63
KEGG pathway goj00640
Organism: Gordonia sp. JH63 (Prokaryotes > Bacteria > Actinomycetota > Gordonia)
Derived from the reference map by orthology, which does not show that the pathway is active here.
Class: Metabolism > Carbohydrate metabolism

## Propanoyl-CoA metabolism, propanoyl-CoA => succinyl-CoA (module M00741, complete in this genome)
Step 1: Propanoyl-CoA => (S)-Methylmalonyl-CoA. ATP + Propanoyl-CoA + HCO3- <=> ADP + Orthophosphate + (S)-Methylmalonyl-CoA (R01859, EC 6.4.1.3). Catalysed by acetyl-CoA/propionyl-CoA/long-chain acyl-CoA carboxylase, biotin carboxylase, biotin carboxyl carrier protein: GR168_08605; acetyl-CoA/propionyl-CoA carboxylase carboxyl transferase subunit: GR168_15050; propionyl-CoA/long-chain acyl-CoA carboxylase carboxyl transferase subunit: GR168_08640; acyl-CoA carboxylase epsilon subunit: GR168_08635.
Step 2: (S)-Methylmalonyl-CoA <=> (R)-Methylmalonyl-CoA. (R)-Methylmalonyl-CoA <=> (S)-Methylmalonyl-CoA (R02765, EC 5.1.99.1). Catalysed by methylmalonyl-CoA/ethylmalonyl-CoA epimerase: mce (GR168_09170).
Step 3: (R)-Methylmalonyl-CoA <=> Succinyl-CoA (R00833, EC 5.4.99.2). Catalysed by methylmalonyl-CoA mutase: GR168_11490, scpA (GR168_11495).

## Further reactions
  Propanoyl-CoA <=> Propenoyl-CoA. Propanoyl-CoA + Oxygen <=> Propenoyl-CoA + Hydrogen peroxide (R12356, EC 1.3.3.6). Catalysed by acyl-CoA oxidase: GR168_04745.
  Propenoyl-CoA <=> 3-Hydroxypropionyl-CoA. 3-Hydroxypropionyl-CoA <=> Propenoyl-CoA + H2O (R03045, EC 4.2.1.17). Catalysed by enoyl-CoA hydratase: GR168_04195, GR168_15775, GR168_19770; 3-hydroxyacyl-CoA dehydrogenase / enoyl-CoA hydratase / 3-hydroxybutyryl-CoA epimerase: GR168_21110.
  3-Oxopropanoate => Acetyl-CoA. 3-Oxopropanoate + CoA + NAD+ <=> Acetyl-CoA + CO2 + NADH + H+ (R00705, EC 1.2.1.18, 1.2.1.27). Catalysed by malonate-semialdehyde dehydrogenase (acetylating) / methylmalonate-semialdehyde dehydrogenase: mmsA (GR168_18395).
  3-Oxopropanoate => Acetyl-CoA. 3-Oxopropanoate + CoA + NADP+ <=> Acetyl-CoA + CO2 + NADPH + H+ (R00706, EC 1.2.1.18). Catalysed by malonate-semialdehyde dehydrogenase (acetylating) / methylmalonate-semialdehyde dehydrogenase: mmsA.
  (Z)-But-2-ene-1,2,3-tricarboxylate <=> (2S,3R)-3-Hydroxybutane-1,2,3-tricarboxylate. (2S,3R)-3-Hydroxybutane-1,2,3-tricarboxylate <=> (Z)-But-2-ene-1,2,3-tricarboxylate + H2O (R04425, EC 4.2.1.99). Catalysed by aconitate hydratase A / 2-methylisocitrate dehydratase: acnA (GR168_11405), acnA (GR168_22675).
  (2S,3R)-3-Hydroxybutane-1,2,3-tricarboxylate <=> Succinate. (2S,3R)-3-Hydroxybutane-1,2,3-tricarboxylate <=> Pyruvate + Succinate (R00409, EC 4.1.3.30). Catalysed by isocitrate/methylisocitrate lyase: aceA (GR168_03550).
  Propanoyl-CoA <=> Propionyladenylate. Propionyladenylate + CoA <=> AMP + Propanoyl-CoA (R00926, EC 6.2.1.1, 6.2.1.17). Catalysed by acetyl-CoA synthetase: GR168_00835, acs (GR168_02600); propionyl-CoA synthetase: GR168_16675.
  Propionyladenylate <=> Propanoate. ATP + Propanoate <=> Diphosphate + Propionyladenylate (R01354, EC 6.2.1.1, 6.2.1.17). Catalysed by acetyl-CoA synthetase: GR168_00835, acs; propionyl-CoA synthetase: GR168_16675.
  Propanoyl phosphate <=> Propanoyl-CoA. Propanoyl-CoA + Orthophosphate <=> Propanoyl phosphate + CoA (R00921, EC 2.3.1.8). Catalysed by phosphate acetyltransferase: GR168_20685.
  Enzyme N6-(dihydrolipoyl)lysine => Enzyme N6-(lipoyl)lysine. Enzyme N6-(dihydrolipoyl)lysine + NAD+ <=> Enzyme N6-(lipoyl)lysine + NADH + H+ (R07618, EC 1.8.1.4). Catalysed by dihydrolipoyl dehydrogenase: lpdA (GR168_03505), lpdA (GR168_21965).
  Propanoate <=> Propanoyl phosphate. ATP + Propanoate <=> ADP + Propanoyl phosphate (R01353, EC 2.7.2.1). Catalysed by acetate kinase: GR168_20680.
  beta-Alanine <=> 3-Oxopropanoate. beta-Alanine + 2-Oxoglutarate <=> 3-Oxopropanoate + L-Glutamate (R00908, EC 2.6.1.19). Catalysed by 4-aminobutyrate aminotransferase: GR168_19205.
  Acetyl-CoA => Malonyl-CoA. ATP + Acetyl-CoA + HCO3- <=> ADP + Orthophosphate + Malonyl-CoA (R00742, EC 6.4.1.2). Catalysed by acetyl-CoA carboxylase biotin carboxyl carrier protein: GR168_16915; acetyl-CoA/propionyl-CoA/long-chain acyl-CoA carboxylase, biotin carboxylase, biotin carboxyl carrier protein: GR168_08605; acetyl-CoA/propionyl-CoA carboxylase carboxyl transferase subunit: GR168_15050.
  (S)-Methylmalonate semialdehyde => Propanoyl-CoA. (S)-Methylmalonate semialdehyde + CoA + NAD+ <=> Propanoyl-CoA + CO2 + NADH + H+ (R00935, EC 1.2.1.27). Catalysed by malonate-semialdehyde dehydrogenase (acetylating) / methylmalonate-semialdehyde dehydrogenase: mmsA.
  Succinate <=> Succinyl-CoA. ATP + Succinate + CoA <=> ADP + Orthophosphate + Succinyl-CoA (R00405, EC 6.2.1.5). Catalysed by succinyl-CoA synthetase alpha subunit: sucD (GR168_06355); succinyl-CoA synthetase beta subunit: sucC (GR168_06350).
  2-Hydroxybutanoic acid <=> 2-Oxobutanoate. 2-Hydroxybutanoic acid + NAD+ <=> 2-Oxobutanoate + NADH + H+ (R01000, EC 1.1.1.27). Catalysed by L-lactate dehydrogenase: GR168_05195.

## Modules complete in this genome
  Propanoyl-CoA metabolism, propanoyl-CoA => succinyl-CoA (M00741)
